One subsystem of AGORA2 Streptococcus agalactiae GD201008 001, a genome-scale metabolic model of Streptococcus agalactiae GD201008 001, version 2.01: 34 reactions and 47 genes.

1. 6-phospho-beta-glucosidase, EC 3.2.1.86
   H2O + Salicin 6-phosphate => 2-(Hydroxymethyl)phenol + D-Glucose 6-phosphate  (cytosol)
   Genes: A964_RS05615 or A964_RS04255 or WP_000989483.1 or WP_000215675.1
   MetaNetX MNXR68225

2. alpha-D-Glucose 6-phosphate ketol-isomerase, EC 5.3.1.9
   D-Glucose 6-phosphate <=> beta-D-glucose 6-phosphate  (cytosol)
   Genes: A964_RS02360 or QOR44_RS02235
   MetaNetX MNXR69084

3. beta-D-Glucose 6-phosphate ketol-isomerase, EC 5.3.1.9
   beta-D-glucose 6-phosphate <=> D-Fructose 6-phosphate  (cytosol)
   Genes: A964_RS02360 or QOR44_RS02235
   MetaNetX MNXR82946

4. Phosphofructokinase, EC 2.7.1.11
   ATP + D-Fructose 6-phosphate => ADP + D-Fructose 1,6-bisphosphate + H+  (cytosol)
   Genes: 1203670.3.911_22.peg
   MetaNetX MNXR102507

5. Fructose-Bisphosphate Aldolase, EC 4.1.2.13
   D-Fructose 1,6-bisphosphate <=> Dihydroxyacetone phosphate + Glyceraldehyde 3-phosphate  (cytosol)
   Genes: 1203670.3.128_5.peg
   Rhea 14732; KEGG R01068; MetaNetX MNXR99459

6. Triose-Phosphate Isomerase, EC 5.3.1.1
   Dihydroxyacetone phosphate <=> Glyceraldehyde 3-phosphate  (cytosol)
   Genes: 1203670.3.758_45.peg
   KEGG R01015; MetaNetX MNXR104918

7. glyceraldehyde-3-phosphate dehydrogenase (NADP+) irreversible
   Glyceraldehyde 3-phosphate + H2O + NADP+ => 3-Phospho-D-glycerate + 2 H+ + NADPH  (cytosol)
   Genes: A964_RS04405

8. Phosphoglycerate Kinase, EC 2.7.2.3
   3-Phospho-D-glycerate + ATP <=> 3-Phospho-D-glyceroyl phosphate + ADP  (cytosol)
   Genes: 1203670.3.1677_30.peg
   Rhea 14804; KEGG R01512; MetaNetX MNXR102538

9. Glyceraldehyde-3-Phosphate Dehydrogenase, EC 1.2.1.12, 1.2.1.59
   Glyceraldehyde 3-phosphate + NAD+ + phosphate <=> 3-Phospho-D-glyceroyl phosphate + H+ + NADH  (cytosol)
   Rhea 10303; KEGG R01061; MetaNetX MNXR100040

10. D-Glyceraldehyde-3-phosphate:NADP+ oxidoreductase(phosphorylating), EC 1.2.1.13, 1.2.1.59
   Glyceraldehyde 3-phosphate + NADP+ + phosphate <=> 3-Phospho-D-glyceroyl phosphate + H+ + NADPH  (cytosol)
   Genes: 1203670.3.818_12.peg
   MetaNetX MNXR50925

11. Phosphoglycerate Mutase, EC 5.4.2.1, 5.4.2.11, 5.4.2.12
   D-Glycerate 2-phosphate <=> 3-Phospho-D-glycerate  (cytosol)
   Genes: 1203670.3.759_33.peg
   Rhea 15904; KEGG R01518; MetaNetX MNXR102547

12. Fructose-Bisphosphatase, EC 3.1.3.11
   D-Fructose 1,6-bisphosphate + H2O => D-Fructose 6-phosphate + phosphate  (cytosol)
   Genes: 1203670.3.542_9.peg
   MetaNetX MNXR99465

13. Glucose-6-Phosphate Isomerase, EC 5.3.1.9
   D-Glucose 6-phosphate <=> D-Fructose 6-phosphate  (cytosol)
   Genes: 1203670.3.403_27.peg
   MetaNetX MNXR102535

14. Phosphoglucomutase, EC 5.4.2.2, 5.4.2.5, 5.4.2.8
   D-Glucose 1-phosphate <=> D-Glucose 6-phosphate  (cytosol)
   Genes: WP_000222544.1 or QOR44_RS02715 or A964_RS05445
   KEGG R08639; MetaNetX MNXR102548

15. Salicin 6 phosphate glucohydrolase, EC 3.2.1.86
   H2O + Salicin 6-phosphate => 2-(Hydroxymethyl)phenol + beta-D-glucose 6-phosphate  (cytosol)
   Genes: (WP_000215675.1 or A964_RS04255 or A964_RS05615 or WP_000989483.1) or (A964_RS04255 or A964_RS05615 or WP_000989483.1 or WP_000215675.1)
   MetaNetX MNXR54928

16. Arbutin 6-phosphate glucohydrolase, EC 3.2.1.86
   Arbutin 6-phosphate + H2O => D-Glucose 6-phosphate + Hydroquinone  (cytosol)
   Genes: WP_000215675.1 or WP_000989483.1 or A964_RS05615 or A964_RS04255
   MetaNetX MNXR80352

17. Arbutin 6-phosphate glucohydrolase, EC 3.2.1.86
   Arbutin 6-phosphate + H2O => beta-D-glucose 6-phosphate + Hydroquinone  (cytosol)
   Genes: (A964_RS05615 or A964_RS04255 or WP_000989483.1 or WP_000215675.1) or (WP_000989483.1 or A964_RS04255 or A964_RS05615 or WP_000215675.1)
   MetaNetX MNXR79708

18. alcohol dehydrogenase (ethanol), EC 1.1.1.1, 1.1.1.71
   Ethanol + NAD+ <=> Acetaldehyde + H+ + NADH  (cytosol)
   Genes: (QOR44_RS07990 or A964_RS00430 or A964_RS00425) or (QOR44_RS07990 or A964_RS00425 or A964_RS00430)
   Rhea 25293; KEGG R00754; MetaNetX MNXR95725

19. Aldehyde Dehydrogenase (Acetaldehyde, NAD), EC 1.2.1.3, 1.2.1.5
   Acetaldehyde + H2O + NAD+ => Acetate + 2 H+ + NADH  (cytosol)
   Genes: WP_000323650.1
   Rhea 25297; KEGG R00710; MetaNetX MNXR95749

20. Acetyl Coenzyme A Synthetase, EC 6.2.1.1
   Acetate + ATP + CoA => Acetyl-CoA + AMP + Diphosphate  (cytosol)
   Rhea 23179; KEGG R00235; MetaNetX MNXR95413

21. pyruvate dehydrogenase (dihydrolipoamide) reversible, EC 2.3.1.12
   S-Acetyldihydrolipoamide + CoA <=> Acetyl-CoA + dihydrolipoamide  (cytosol)
   Genes: A964_RS04685
   MetaNetX MNXR55828

22. pyruvate dehydrogenase (dihydrolipoamide dehydrogenase), EC 1.8.1.4
   dihydrolipoamide + NAD+ => H+ + lipoamide + NADH  (cytosol)
   Genes: A964_RS04690 or A964_RS00810
   MetaNetX MNXR55548

23. aldehyde dehydrogenase D glyceraldehyde NAD
   D-Glyceraldehyde + H2O + NAD+ => D-glycerate + 2 H+ + NADH  (cytosol)
   Genes: WP_000323650.1

24. 6-phospho-beta-glucosidase, EC 3.2.1.86
   6-Phospho-beta-D-glucosyl-(1,4)-D-glucose + H2O => D-Glucose 6-phosphate + D-glucose  (cytosol)
   Genes: (WP_000215675.1 or WP_000989483.1 or A964_RS05615 or A964_RS04255) or (WP_000215675.1 or A964_RS05615 or A964_RS04255 or WP_000989483.1)
   MetaNetX MNXR93692

25. aldose 1-epimerase (glucose), reversible, EC 5.1.3.3
   beta D-glucose <=> D-glucose  (cytosol)
   Genes: A964_RS02675 or A964_RS02670 or WP_000119700.1
   MetaNetX MNXR93728

26. Hexokinase (D-Glucose:ATP), EC 2.7.1.1, 2.7.1.2
   ATP + D-glucose => ADP + D-Glucose 6-phosphate + H+  (cytosol)
   Genes: QOR44_RS02610 or A964_RS02830
   Rhea 17828; KEGG R00299; MetaNetX MNXR100612

27. Enolase, EC 4.2.1.11
   D-Glycerate 2-phosphate <=> H2O + Phosphoenolpyruvate  (cytosol)
   Genes: 1203670.3.591_3.peg
   Rhea 10167; KEGG R00658; MetaNetX MNXR97932

28. Pyruvate Kinase, EC 2.7.1.40
   ADP + H+ + Phosphoenolpyruvate => ATP + Pyruvate  (cytosol)
   Genes: 1203670.3.912_36.peg
   Rhea 18160; KEGG R00200; MetaNetX MNXR103371

29. L-Lactate Dehydrogenase, EC 1.1.1.27
   L-lactate + NAD+ <=> H+ + NADH + Pyruvate  (cytosol)
   Genes: (QOR44_RS04470 or A964_RS04940 or A964_RS00890 or WP_000197055.1) or (QOR44_RS04470 or A964_RS04940 or A964_RS00890 or WP_000197055.1)
   Rhea 23447; KEGG R00703; MetaNetX MNXR101040

30. Pyruvate,phosphate dikinase., EC 2.7.9.1
   ATP + phosphate + Pyruvate => AMP + H+ + Phosphoenolpyruvate + Diphosphate  (cytosol)
   Genes: A964_RS08105 or WP_000448264.1
   MetaNetX MNXR4389

31. fructose-1-phosphate kinase, EC 2.7.1.56
   ATP + D-Fructose 1-phosphate => ADP + D-Fructose 1,6-bisphosphate + H+  (cytosol)
   Genes: (WP_000640758.1 or A964_RS06555) and (WP_000604245.1 or A964_RS09145)
   MetaNetX MNXR2301

32. glucose-1-phosphate adenylyltransferase, EC 2.7.7.27
   ATP + D-Glucose 1-phosphate + H+ => ADP alpha-D-glucoside(2-) + Diphosphate  (cytosol)
   Genes: (A964_RS04555 or WP_000787290.1) and A964_RS04560
   MetaNetX MNXR33815

33. ATPD-glucose 6-phosphotransferase, EC 2.7.1.1
   ATP + beta D-glucose => ADP + beta-D-glucose 6-phosphate + H+  (cytosol)
   Genes: A964_RS02830 or QOR44_RS02610
   MetaNetX MNXR5673

34. Phosphofructokinase, EC 2.7.1.11
   ATP + D-Tagatose 6-phosphate => ADP + H+ + D-Tagatose 1,6-biphosphate  (cytosol)
   Genes: ((WP_000640758.1 or A964_RS06555) and (WP_000604245.1 or A964_RS09145)) or A964_RS04855 or A964_RS08935
   MetaNetX MNXR4173

Genes: A964_RS05615, A964_RS04255, WP_000989483.1, WP_000215675.1, QOR44_RS07990, A964_RS00430, A964_RS00425, WP_000323650.1, A964_RS04405, 1203670.3.591_3.peg, 1203670.3.128_5.peg, 1203670.3.542_9.peg, WP_000640758.1, A964_RS06555, WP_000604245.1, A964_RS09145, A964_RS02360, QOR44_RS02235, A964_RS02675, A964_RS02670, WP_000119700.1, 1203670.3.818_12.peg, A964_RS04555, WP_000787290.1, A964_RS04560, QOR44_RS02610, A964_RS02830, QOR44_RS04470, A964_RS04940, A964_RS00890, WP_000197055.1, A964_RS04685, A964_RS04690, A964_RS00810, 1203670.3.911_22.peg, A964_RS04855, A964_RS08935, 1203670.3.403_27.peg, 1203670.3.1677_30.peg, 1203670.3.759_33.peg, WP_000222544.1, QOR44_RS02715, A964_RS05445, A964_RS08105, WP_000448264.1, 1203670.3.912_36.peg, 1203670.3.758_45.peg

Subsystem: Glycolysis/gluconeogenesis